AGORA2 Desulfovibrio sp 6 1 46AFAA: Thiamine metabolism
Organism: Desulfovibrio sp 6 1 46AFAA
8 reactions and 7 genes.

- 5-amino-1-(5-phospho-D-ribosyl)imidazole + H2O -> 4-Amino-5-hydroxymethyl-2-methylpyrimidine + glycolaldehyde + 0.5 O2 + phosphate in the cytosol. 4-amino-5-hydroxymethyl-2-methylpyrimidine synthetase, encoded by HMPREF1022_RS14075.
- 4-Amino-5-hydroxymethyl-2-methylpyrimidine + ATP -> 4-Amino-2-methyl-5-phosphomethylpyrimidine + ADP + H+ in the cytosol. hydroxymethylpyrimidine kinase (ATP) (EC 2.7.1.49), encoded by HMPREF1022_RS15675.
- 4-Amino-2-methyl-5-phosphomethylpyrimidine + ATP -> 2-Methyl-4-amino-5-hydroxymethylpyrimidine diphosphate + ADP in the cytosol. phosphomethylpyrimidine kinase (EC 2.7.4.7), encoded by HMPREF1022_RS15675.
- 2-Methyl-4-amino-5-hydroxymethylpyrimidine diphosphate + 4-Methyl-5-(2-phosphoethyl)-thiazole + H+ -> Diphosphate + Thiamin monophosphate in the cytosol. thiamine-phosphate diphosphorylase (EC 2.5.1.3), encoded by HMPREF1022_RS07970.
- ATP + Thiamin monophosphate -> ADP + Thiamine diphosphate in the cytosol. thiamine-phosphate kinase (EC 2.7.4.16), encoded by HMPREF1022_RS07130.
- 5-amino-1-(5-phospho-D-ribosyl)imidazole + H2O + NAD+ -> 4-Amino-2-methyl-5-phosphomethylpyrimidine + 2 Formate + 3 H+ + NADH in the cytosol. 4-amino-2-methyl-5-phosphomethylpyrimidine synthetase, no gene assigned.
- 4-Methyl-5-(2-hydroxyethyl)-thiazole + ATP -> 4-Methyl-5-(2-phosphoethyl)-thiazole + ADP + H+ in the cytosol. hydroxyethylthiazole kinase (EC 2.7.1.50), encoded by HMPREF1022_RS09795.
- ATP + L-cysteine + 1-deoxy-D-xylulose 5-phosphate + L-tyrosine -> 4-Hydroxy-benzyl alcohol + 4-Methyl-5-(2-phosphoethyl)-thiazole + L-alanine + AMP + CO2 + H2O + H+ + Diphosphate in the cytosol. thiazole phosphate synthesis, encoded by unknown genes and HMPREF1022_RS10915 and HMPREF1022_RS10930 and unknown genes.

Genes: HMPREF1022_RS14075, HMPREF1022_RS09795, HMPREF1022_RS15675, HMPREF1022_RS10915, HMPREF1022_RS10930, HMPREF1022_RS07130, HMPREF1022_RS07970